Cardiolipin Biosynthesis CL(i-13:0/17:0/i-24:0/i-24:0) (SMP0237380)

Organism: Homo sapiens
Category: Metabolite Pathway / Metabolic

Summary
Cardiolipin (CL) is an important component of the inner mitochondrial membrane where it constitutes about 20% of the total lipid composition. It is essential for the optimal function of numerous enzymes that are involved in mitochondrial energy metabolism (Wikipedia). Cardiolipin biosynthesis occurs mainly in the mitochondria, but there also exists an alternative synthesis route for CDP-diacylglycerol that takes place in the endoplasmic reticulum. This second route may supplement this pathway. All membrane-localized enzymes are coloured dark green in the image. First, dihydroxyacetone phosphate (or glycerone phosphate) from glycolysis is used by the cytosolic enzyme glycerol-3-phosphate dehydrogenase [NAD(+)] to synthesize sn-glycerol 3-phosphate. Second, the mitochondrial outer membrane enzyme glycerol-3-phosphate acyltransferase esterifies an acyl-group to the sn-1 position of sn-glycerol 3-phosphate to form 1-acyl-sn-glycerol 3-phosphate (lysophosphatidic acid or LPA). Third, the enzyme 1-acyl-sn-glycerol-3-phosphate acyltransferase converts LPA into phosphatidic acid (PA or 1,2-diacyl-sn-glycerol 3-phosphate) by esterifying an acyl-group to the sn-2 position of the glycerol backbone. PA is then transferred to the inner mitochondrial membrane to continue cardiolipin synthesis. Fourth, magnesium-dependent phosphatidate cytidylyltransferase catalyzes the conversion of PA into CDP-diacylglycerol. Fifth, CDP-diacylglycerol--glycerol-3-phosphate 3-phosphatidyltransferase synthesizes phosphatidylglycerophosphate (PGP). Sixth, phosphatidylglycerophosphatase and protein-tyrosine phosphatase dephosphorylates PGP to form phosphatidylglycerol (PG). Last, cardiolipin synthase catalyzes the synthesis of cardiolipin by transferring a phosphatidyl group from a second CDP-diacylglycerol to PG. It requires a divalent metal cation cofactor.

Reactions among these elements
1. Dihydroxyacetone phosphate + NADH => Glycerol 3-phosphate + NAD; catalyst: Glycerol-3-phosphate dehydrogenase [NAD(+)], cytoplasmic (GPD1)
2. Isotridecanoyl-CoA + Glycerol 3-phosphate => Coenzyme A + LysoPA(i-13:0/0:0); catalyst: Glycerol-3-phosphate acyltransferase (GPAM)

Proteins
Glycerol-3-phosphate dehydrogenase [NAD(+)], cytoplasmic (GPD1, P21695); 1-Acyl-sn-glycerol-3-phosphate acyltransferase epsilon (AGPAT5, Q9NUQ2); Phosphatidate cytidylyltransferase 2 (CDS2, O95674); CDP-diacylglycerol--glycerol-3-phosphate 3-phosphatidyltransferase, mitochondrial (PGS1, Q32NB8); Phosphatidylglycerophosphatase and protein-tyrosine phosphatase 1 (PTPMT1, Q8WUK0); Cardiolipin synthase (CRLS1, Q9UJA2); Glycerol-3-phosphate acyltransferase

Genes in the diagram
GPAM

Metabolites
CDP-DG(i-24:0/i-24:0); Coenzyme A; Cytidine monophosphate; Cytidine triphosphate; Dihydroxyacetone phosphate; Glycerol 3-phosphate; Heptadecanoyl-CoA; Hydrogen Ion; Isotridecanoyl-CoA; LysoPA(i-13:0/0:0); NAD; NADH; PG(16:0/16:0); Phosphate; Pyrophosphate; Water

References
PMID 16678169, PMID 21173190, PMID 22409430, PMID 16460752, PMID 24549054, PMID 7772607, PMID 14702039, PMID 17974005